Drug metabolism - other enzymes in Lactobacillus acidophilus La-14
Subsystem of 1314884.3 (emmamglass/ProbioticsAndWomensHealth), a genome-scale metabolic model of Lactobacillus acidophilus La-14. It holds 8 reactions and 9 genes.
The model file names no subsystems; reactions are grouped by the subsystem or pathway that their identifiers have in BiGG, VMH, KEGG or MetaCyc, so a group may be only a fragment of its pathway.
The model names genes by KEGG entries, such as lad:LA14_0790. These are probably homologs, not this organism's own genes.

1. ATP:5-fluorodeoxyuridine 5'-phosphotransferase (rxn11761_c), EC 2.7.1.21
   Floxuridine + ATP ⇌ 5-Fluorodeoxyuridine monophosphate + ADP + H+  (cytosol)
   Genes: lad:LA14_0790

2. 6-Methylthiopurine 5'-Monophosphate Ribonucleotide:Diphosphate Phospho-D-Ribosyltransferase (rxn11766_c), EC 2.4.2.8
   6-Methylmercaptopurine + PRPP ⇌ 6-Methylthioinosine-5'-monophosphate + PPi + H+  (cytosol)
   Genes: lad:LA14_0642

3. 6-Thioinosine 5'-Monophosphate:Diphosphate Phospho-D-Ribosyltransferase (rxn11765_c), EC 2.4.2.8
   Mercaptopurine + PRPP ⇌ 6-Thioinosine 5'-monophosphate + PPi + H+  (cytosol)
   Genes: lad:LA14_0642

4. 6-thioinosine 5'-monophosphate:NAD+ oxidoreductase (rxn11768_c), EC 1.1.1.205
   6-Thioinosine 5'-monophosphate + H2O + NAD ⇌ 6-Thioxanthine 5'-monophosphate + NADH + H+  (cytosol)
   Genes: shj:SHELI_v1c08190 or lac:LBA0199

5. 6-Thioxanthine 5'-Monophosphate:L-Glutamine Amido-Ligase (Amp-Forming) (rxn11772_c), EC 6.3.5.2
   6-Thioxanthine 5'-monophosphate + H2O + ATP + L-Glutamine ⇌ 6-Thioguanosine monophosphate + PPi + AMP + L-Glutamate + 3 H+  (cytosol)
   Genes: lac:LBA0245 or caq:IM40_06665

6. 6-Thioguanosine Monophosphate:Diphosphate Phospho-D-Ribosyltransferase (rxn11773_c), EC 2.4.2.8
   Thioguanine + PRPP ⇌ PPi + H+ + 6-Thioguanosine monophosphate  (cytosol)
   Genes: lad:LA14_0642

7. 5-fluorouridine:phosphate alpha-D-ribosyltransferase (rxn11757_c), EC 2.4.2.3
   5-FU + Ribose 1-phosphate → 5-Fluorouridine + Phosphate  (cytosol)
   Genes: psyt:DSAG12_03462 or spoa:EQM13_03920

8. ATP:5-fluorouridine 5'-phosphotransferase (rxn11760_c), EC 2.7.1.48
   5-Fluorouridine + ATP ⇌ 5-Fluorouridine monophosphate + ADP + H+  (cytosol)
   Genes: lac:LBA0577

Genes: lac:LBA0245, caq:IM40_06665, shj:SHELI_v1c08190, lac:LBA0199, lad:LA14_0790, lac:LBA0577, lad:LA14_0642, psyt:DSAG12_03462, spoa:EQM13_03920